1261070.4 (emmamglass/bacterialvaginosis_interactions): Valine, leucine and isoleucine biosynthesis
Organism: Gardnerella vaginalis JCP8481B
3 reactions and 3 genes.
The model file names no subsystems; reactions are grouped by the subsystem or pathway that their identifiers have in BiGG, VMH, KEGG or MetaCyc, so a group may be only a fragment of its pathway.
The model names genes by KEGG entries, such as gva:HMPREF0424_0819. These are probably homologs, not this organism's own genes.

- L-Valine + Pyruvate ⇌ 3-Methyl-2-oxobutanoate + L-Alanine in the cytosol. Valine--Pyruvate Aminotransferase (EC 2.6.1.66), encoded by gva:HMPREF0424_0819 or gva:HMPREF0424_1311.
- Pyruvate + H+ + 2-Oxobutyrate ⇌ CO2 + 2-Aceto-2-hydroxybutanoate in the cytosol. Acetolactate Synthase (EC 2.2.1.6), encoded by gva:HMPREF0424_1043.
- 2 Pyruvate + H+ → CO2 + (2S)-2-hydroxy-2-methyl-3-oxobutanoate in the cytosol. (S)-2-acetolactate pyruvate-lyase (carboxylating) (EC 2.2.1.6, 4.1.3.18), encoded by gva:HMPREF0424_1043.

Genes: gva:HMPREF0424_0819, gva:HMPREF0424_1311, gva:HMPREF0424_1043